Pathway: Biosynthesis of various plant secondary metabolites - Arthrobacter sp. PGP41
KEGG pathway arth00999
Organism: Arthrobacter sp. PGP41 (Prokaryotes > Bacteria > Actinomycetota > Arthrobacter)
Genes are placed on KEGG's reference pathway by orthology. The organism may not use every step.
Class: Metabolism > Biosynthesis of other secondary metabolites

Reactions
L-Methionine => S-Adenosyl-L-methionine. Orthophosphate + Diphosphate + S-Adenosyl-L-methionine <=> ATP + L-Methionine + H2O (R00177, EC 2.5.1.6). Catalysed by S-adenosylmethionine synthetase: C3B78_10625.
cis-beta-D-Glucosyl-2-hydroxycinnamate => cis-2-Hydroxycinnamate. cis-beta-D-Glucosyl-2-hydroxycinnamate + H2O <=> cis-2-Hydroxycinnamate + D-Glucose (R04998, EC 3.2.1.21). Catalysed by beta-glucosidase: C3B78_00200, C3B78_00225; beta-glucosidase: C3B78_14265, C3B78_16790.
3-Dehydroshikimate => 3,5-Dehydroshikimate. 3-Dehydroshikimate + NADP+ <=> 3,5-Dehydroshikimate + NADPH + H+ (R12885, EC 1.1.1.25). Catalysed by shikimate dehydrogenase: C3B78_13850.
